One subsystem of Lactobacillus amylophilus DSM 20533 = JCM 1125 (Tjmoutinho/Lactobacillus), a genome-scale metabolic model of Amylolactobacillus amylophilus DSM 20533 = JCM 1125: 5 reactions and 4 genes.
The model file names no subsystems; reactions are grouped by the subsystem or pathway that their identifiers have in BiGG, VMH, KEGG or MetaCyc, so a group may be only a fragment of its pathway.

1. ATP:thiamine diphosphotransferase, EC 2.7.6.2
   ATP + Thiamin <=> AMP + TPP + H+  (cytosol)
   Genes: 1423721_._3_._peg_._72

2. ATP:thiamin-phosphate phosphotransferase, EC 2.7.4.16
   ATP + H+ + Thiamine phosphate <=> ADP + TPP  (cytosol)
   Genes: 1423721_._3_._peg_._291

3. Thiamin hydrolase, EC 3.5.99.2
   H2O + Thiamin => H+ + Toxopyrimidine + 4-Methyl-5--2-hydroxyethyl-thiazole  (cytosol)
   Genes: 1423721_._3_._peg_._1466

4. ATP:4-amino-5-hydroxymethyl-2-methylpyrimidine 5-phosphotransferase, EC 2.7.1.49
   ATP + Toxopyrimidine <=> ADP + H+ + 4-Amino-5-phosphomethyl-2-methylpyrimidine  (cytosol)
   Genes: 1423721_._3_._peg_._2111

5. ATP:4-amino-2-methyl-5-phosphomethylpyrimidine phosphotransferase, EC 2.7.4.7
   ATP + H+ + 4-Amino-5-phosphomethyl-2-methylpyrimidine <=> ADP + 4-Amino-2-methyl-5-diphosphomethylpyrimidine  (cytosol)
   Genes: 1423721_._3_._peg_._2111

Subsystem: Thiamine metabolism